Benzoate degradation in Acinetobacter baumannii UMB003
Subsystem of AGORA2 Acinetobacter baumannii UMB003, a genome-scale metabolic model of Acinetobacter baumannii UMB003, version 2.01. It holds 11 reactions and 17 genes.

- Muconolactone <=> 5-Oxo-4,5-dihydrofuran-2-acetate in the cytosol. 2-Oxo-2,5-dihydrofuran-5-acetate delta3-delat2-isomerase (EC 5.3.3.4), encoded by Acinetobacter_baumannii_UMB003__.RAST.CDS.1178. MetaNetX MNXR3657.
- 5-Oxo-4,5-dihydrofuran-2-acetate + H2O => 3-Oxoadipate + H+ in the cytosol. 3-oxoadipate enol-lactone hydrolase (EC 3.1.1.24), encoded by Acinetobacter_baumannii_UMB003__.RAST.CDS.1135 or Acinetobacter_baumannii_UMB003__.RAST.CDS.1173. MetaNetX MNXR4008.
- Protocatechuate + O2 => 3-Carboxy-cis,cis-muconate + 2 H+ in the cytosol. protocatechuate 3,4-dioxygenase (EC 1.13.11.3), encoded by Acinetobacter_baumannii_UMB003__.RAST.CDS.1139 or Acinetobacter_baumannii_UMB003__.RAST.CDS.1138. MetaNetX MNXR4119.
- 2-Carboxy-2,5-dihydro-5-oxofuran-2-acetate <=> 3-Carboxy-cis,cis-muconate + H+ in the cytosol. 2-Carboxy-2,5-dihydro-5-oxofuran-2-acetate lyase (decyclizing) (EC 5.5.1.2), encoded by Acinetobacter_baumannii_UMB003__.RAST.CDS.1134. MetaNetX MNXR3655.
- CoA + 3-Oxoadipyl-CoA => Acetyl-CoA + Succinyl-CoA in the cytosol. 3-oxoadipyl-CoA thiolase (EC 2.3.1.174), no gene assigned.
- benzoate + H+ + NADH + O2 => cis-1,2-dihydroxycyclohexa-3,5-diene-1-carboxylate + NAD+ in the cytosol. benzoate 1,2-dioxygenase (EC 1.14.12.10), encoded by (Acinetobacter_baumannii_UMB003__.RAST.CDS.2012 or Acinetobacter_baumannii_UMB003__.RAST.CDS.910) or (Acinetobacter_baumannii_UMB003__.RAST.CDS.1163 or Acinetobacter_baumannii_UMB003__.RAST.CDS.909 or Acinetobacter_baumannii_UMB003__.RAST.CDS.2013). MetaNetX MNXR986.
- cis-1,2-dihydroxycyclohexa-3,5-diene-1-carboxylate + NAD+ => Catechol + CO2 + H+ + NADH in the cytosol. 1,2-dihydrodihydroxybenzoate dehydrogenase (EC 1.3.1.25), encoded by Acinetobacter_baumannii_UMB003__.RAST.CDS.2010. MetaNetX MNXR989.
- Catechol + O2 => cis,cis-Muconate + H+ in the cytosol. catechol 1,2-dioxygenase (EC 1.13.11.1), encoded by Acinetobacter_baumannii_UMB003__.RAST.CDS.1177. MetaNetX MNXR1048.
- cis,cis-Muconate + H+ <=> mucolactone in the cytosol. muconate cycloisomerase (EC 5.5.1.1), encoded by Acinetobacter_baumannii_UMB003__.RAST.CDS.1179. MetaNetX MNXR3656.
- benzoate + H+ + NADPH + O2 => cis-1,2-dihydroxycyclohexa-3,5-diene-1-carboxylate + NADP+ in the cytosol. Benzoate 1,2-dioxygenase, NADP (EC 1.14.12.10), encoded by (Acinetobacter_baumannii_UMB003__.RAST.CDS.2012 or Acinetobacter_baumannii_UMB003__.RAST.CDS.910) or (Acinetobacter_baumannii_UMB003__.RAST.CDS.909 or Acinetobacter_baumannii_UMB003__.RAST.CDS.2013 or Acinetobacter_baumannii_UMB003__.RAST.CDS.1163). MetaNetX MNXR16233.
- 2-Carboxy-2,5-dihydro-5-oxofuran-2-acetate + H+ => 5-Oxo-4,5-dihydrofuran-2-acetate + CO2 in the cytosol. 4-carboxymuconolactone decarboxylase (EC 4.1.1.44), encoded by Acinetobacter_baumannii_UMB003__.RAST.CDS.1137 or Acinetobacter_baumannii_UMB003__.RAST.CDS.4043 or Acinetobacter_baumannii_UMB003__.RAST.CDS.673. MetaNetX MNXR228.

Genes: Acinetobacter_baumannii_UMB003__.RAST.CDS.1178, Acinetobacter_baumannii_UMB003__.RAST.CDS.1139, Acinetobacter_baumannii_UMB003__.RAST.CDS.1138, Acinetobacter_baumannii_UMB003__.RAST.CDS.2012, Acinetobacter_baumannii_UMB003__.RAST.CDS.910, Acinetobacter_baumannii_UMB003__.RAST.CDS.1163, Acinetobacter_baumannii_UMB003__.RAST.CDS.909, Acinetobacter_baumannii_UMB003__.RAST.CDS.2013, Acinetobacter_baumannii_UMB003__.RAST.CDS.2010, Acinetobacter_baumannii_UMB003__.RAST.CDS.1177, Acinetobacter_baumannii_UMB003__.RAST.CDS.1137, Acinetobacter_baumannii_UMB003__.RAST.CDS.4043, Acinetobacter_baumannii_UMB003__.RAST.CDS.673, Acinetobacter_baumannii_UMB003__.RAST.CDS.1179, Acinetobacter_baumannii_UMB003__.RAST.CDS.1135, Acinetobacter_baumannii_UMB003__.RAST.CDS.1173, Acinetobacter_baumannii_UMB003__.RAST.CDS.1134